# Cardiolipin Biosynthesis CL(i-12:0/a-17:0/i-18:0/i-14:0)[rac] (SMP0420232)

Organism: Mus musculus
Category: Metabolite Pathway / Metabolic

## Summary
Cardiolipin (CL) is an important component of the inner mitochondrial membrane where it constitutes about 20% of the total lipid composition. It is essential for the optimal function of numerous enzymes that are involved in mitochondrial energy metabolism (Wikipedia). Cardiolipin biosynthesis occurs mainly in the mitochondria, but there also exists an alternative synthesis route for CDP-diacylglycerol that takes place in the endoplasmic reticulum. This second route may supplement this pathway. All membrane-localized enzymes are coloured dark green in the image. First, dihydroxyacetone phosphate (or glycerone phosphate) from glycolysis is used by the cytosolic enzyme glycerol-3-phosphate dehydrogenase [NAD(+)] to synthesize sn-glycerol 3-phosphate. Second, the mitochondrial outer membrane enzyme glycerol-3-phosphate acyltransferase esterifies an acyl-group to the sn-1 position of sn-glycerol 3-phosphate to form 1-acyl-sn-glycerol 3-phosphate (lysophosphatidic acid or LPA). Third, the enzyme 1-acyl-sn-glycerol-3-phosphate acyltransferase converts LPA into phosphatidic acid (PA or 1,2-diacyl-sn-glycerol 3-phosphate) by esterifying an acyl-group to the sn-2 position of the glycerol backbone. PA is then transferred to the inner mitochondrial membrane to continue cardiolipin synthesis. Fourth, magnesium-dependent phosphatidate cytidylyltransferase catalyzes the conversion of PA into CDP-diacylglycerol. Fifth, CDP-diacylglycerol--glycerol-3-phosphate 3-phosphatidyltransferase synthesizes phosphatidylglycerophosphate (PGP). Sixth, phosphatidylglycerophosphatase and protein-tyrosine phosphatase dephosphorylates PGP to form phosphatidylglycerol (PG). Last, cardiolipin synthase catalyzes the synthesis of cardiolipin by transferring a phosphatidyl group from a second CDP-diacylglycerol to PG. It requires a divalent metal cation cofactor.

## References
PMID 3027100, PMID 3755721, PMID 3015943, PMID 1721057, PMID 16682971, PMID 16141072